One subsystem of AGORA2 Escherichia coli 180200, a genome-scale metabolic model of Escherichia coli 180200, version 2.01: 1161 reactions (part 2 of 5).

216. beta-glucuronidase reaction product export AM1c (cyclosporine), periplasmatic
   AM1c (cyclosporine) [cytosol] => AM1c (cyclosporine) [periplasm]

217. AM1c (cyclosporine) diffusion extracellular to periplasm
   AM1c (cyclosporine) [extracellular space] <=> AM1c (cyclosporine) [periplasm]

218. AM1c-glucuronide (cyclosporine) diffusion extracellular to periplasm
   AM1c-glucuronide (cyclosporine) [extracellular space] <=> AM1c-glucuronide (cyclosporine) [periplasm]

219. Glucuronate transport in via proton symport AM1c-glucuronide (cyclosporine), periplasmatic
   AM1c-glucuronide (cyclosporine) [periplasm] + H+ [periplasm] => AM1c-glucuronide (cyclosporine) [cytosol] + H+ [cytosol]

220. N-(4-Hydroxyphenyl)Propanamide Glucuronide (AM5 Glucuronide) diffusion extracellular to periplasm
   N-(4-Hydroxyphenyl)Propanamide Glucuronide (AM5 Glucuronide) [extracellular space] <=> N-(4-Hydroxyphenyl)Propanamide Glucuronide (AM5 Glucuronide) [periplasm]

221. Glucuronate transport in via proton symport N-(4-Hydroxyphenyl)Propanamide Glucuronide (AM5 Glucuronide), periplasmatic
   N-(4-Hydroxyphenyl)Propanamide Glucuronide (AM5 Glucuronide) [periplasm] + H+ [periplasm] => N-(4-Hydroxyphenyl)Propanamide Glucuronide (AM5 Glucuronide) [cytosol] + H+ [cytosol]

222. beta-glucuronidase reaction product export N-(4-Hydroxyphenyl)Propanamide (AM5), periplasmatic
   N-(4-Hydroxyphenyl)Propanamide (AM5) [cytosol] => N-(4-Hydroxyphenyl)Propanamide (AM5) [periplasm]

223. N-(4-Hydroxyphenyl)Propanamide (AM5) diffusion extracellular to periplasm
   N-(4-Hydroxyphenyl)Propanamide (AM5) [extracellular space] <=> N-(4-Hydroxyphenyl)Propanamide (AM5) [periplasm]

224. Desmethylnoralfentanil Glucuronide (AM6 Glucuronide) diffusion extracellular to periplasm
   Desmethylnoralfentanil Glucuronide (AM6 Glucuronide) [extracellular space] <=> Desmethylnoralfentanil Glucuronide (AM6 Glucuronide) [periplasm]

225. Glucuronate transport in via proton symport Desmethylnoralfentanil Glucuronide (AM6 Glucuronide), periplasmatic
   Desmethylnoralfentanil Glucuronide (AM6 Glucuronide) [periplasm] + H+ [periplasm] => Desmethylnoralfentanil Glucuronide (AM6 Glucuronide) [cytosol] + H+ [cytosol]

226. beta-glucuronidase reaction product export Desmethylnoralfentanil (AM6), periplasmatic
   Desmethylnoralfentanil (AM6) [cytosol] => Desmethylnoralfentanil (AM6) [periplasm]

227. Desmethylnoralfentanil (AM6) diffusion extracellular to periplasm
   Desmethylnoralfentanil (AM6) [extracellular space] <=> Desmethylnoralfentanil (AM6) [periplasm]

228. Carboxylamiodarone Glucuronide (M19) diffusion extracellular to periplasm
   Carboxylamiodarone Glucuronide (M19) [extracellular space] <=> Carboxylamiodarone Glucuronide (M19) [periplasm]

229. Glucuronate transport in via proton symport Carboxylamiodarone Glucuronide (M19), periplasmatic
   Carboxylamiodarone Glucuronide (M19) [periplasm] + H+ [periplasm] => Carboxylamiodarone Glucuronide (M19) [cytosol] + H+ [cytosol]

230. beta-glucuronidase reaction product export Carboxylamiodarone (M12), periplasmatic
   Carboxylamiodarone (M12) [cytosol] => Carboxylamiodarone (M12) [periplasm]

231. Carboxylamiodarone (M12) diffusion extracellular to periplasm
   Carboxylamiodarone (M12) [extracellular space] <=> Carboxylamiodarone (M12) [periplasm]

232. Amiodarone Glucuronide (M16) diffusion extracellular to periplasm
   Amiodarone Glucuronide (M16) [extracellular space] <=> Amiodarone Glucuronide (M16) [periplasm]

233. Glucuronate transport in via proton symport Amiodarone Glucuronide (M16), periplasmatic
   Amiodarone Glucuronide (M16) [periplasm] + H+ [periplasm] => Amiodarone Glucuronide (M16) [cytosol] + H+ [cytosol]

234. beta-glucuronidase reaction product export Amiodarone, periplasmatic
   Amiodarone [cytosol] => Amiodarone [periplasm]

235. Amiodarone diffusion extracellular to periplasm
   Amiodarone [extracellular space] <=> Amiodarone [periplasm]

236. Amantadine M6 Glucuronide diffusion extracellular to periplasm
   Amantadine M6 Glucuronide [extracellular space] <=> Amantadine M6 Glucuronide [periplasm]

237. Glucuronate transport in via proton symport Amantadine M6 Glucuronide, periplasmatic
   Amantadine M6 Glucuronide [periplasm] + H+ [periplasm] => Amantadine M6 Glucuronide [cytosol] + H+ [cytosol]

238. beta-glucuronidase reaction product export Oxidation Product Of M3 M6, periplasmatic
   Oxidation Product Of M3 M6 [cytosol] => Oxidation Product Of M3 M6 [periplasm]

239. Oxidation Product Of M3 M6 diffusion extracellular to periplasm
   Oxidation Product Of M3 M6 [extracellular space] <=> Oxidation Product Of M3 M6 [periplasm]

240. 4-Aminobenzoylglycine Glucuronide diffusion extracellular to periplasm
   4-Aminobenzoylglycine Glucuronide [extracellular space] <=> 4-Aminobenzoylglycine Glucuronide [periplasm]

241. Glucuronate transport in via proton symport 4-Aminobenzoylglycine Glucuronide, periplasmatic
   4-Aminobenzoylglycine Glucuronide [periplasm] + H+ [periplasm] => 4-Aminobenzoylglycine Glucuronide [cytosol] + H+ [cytosol]

242. beta-glucuronidase reaction product export 4-Aminobenzoylglycine, periplasmatic
   4-Aminobenzoylglycine [cytosol] => 4-Aminobenzoylglycine [periplasm]

243. 4-Aminobenzoylglycine diffusion extracellular to periplasm
   4-Aminobenzoylglycine [extracellular space] <=> 4-Aminobenzoylglycine [periplasm]

244. 7-Amino Nitrozepam diffusion extracellular to periplasm
   7-Amino Nitrozepam [extracellular space] <=> 7-Amino Nitrozepam [periplasm]

245. L-arabinose diffusion extracellular to periplasm
   L-arabinose [extracellular space] <=> L-arabinose [periplasm]

246. L-arabinose transport via ABC system, periplasmatic, EC 3.6.3.17
   L-arabinose [periplasm] + ATP [cytosol] + H2O [cytosol] => ADP [cytosol] + L-arabinose [cytosol] + H+ [cytosol] + phosphate [cytosol]

247. L-arabinose transport via proton symport, periplasmatic
   L-arabinose [periplasm] + H+ [periplasm] <=> L-arabinose [cytosol] + H+ [cytosol]

248. Arbutin diffusion extracellular to periplasm
   Arbutin [extracellular space] <=> Arbutin [periplasm]

249. arbutin transport via PEP:Pyr PTS, periplasmatic
   Arbutin [periplasm] + Phosphoenolpyruvate [cytosol] => Arbutin 6-phosphate [cytosol] + Pyruvate [cytosol]

250. L-arginine diffusion extracellular to periplasm
   L-arginine [extracellular space] <=> L-arginine [periplasm]

251. Y+Lat2 Utilized Transport, periplasmatic
   L-arginine [periplasm] + Ornithine [cytosol] <=> L-arginine [cytosol] + Ornithine [periplasm]

252. ornithine transport via ABC system, periplasmatic, EC 3.6.3.21
   ATP [cytosol] + H2O [cytosol] + Ornithine [periplasm] => ADP [cytosol] + H+ [cytosol] + Ornithine [cytosol] + phosphate [cytosol]

253. putrescine/ornithine antiporter, periplasmatic
   Ornithine [cytosol] + Putrescine [periplasm] <=> Ornithine [periplasm] + Putrescine [cytosol]

254. Ornithine diffusion extracellular to periplasm
   Ornithine [extracellular space] <=> Ornithine [periplasm]

255. putrescine excretion (cytosol to extracellular), periplasmatic
   Putrescine [cytosol] => Putrescine [periplasm]

256. Putrescine-ABC transport, periplasmatic, EC 3.6.3.31
   ATP [cytosol] + H2O [cytosol] + Putrescine [periplasm] => ADP [cytosol] + H+ [cytosol] + phosphate [cytosol] + Putrescine [cytosol]

257. putrescine transport in via proton symport, periplasmatic
   H+ [periplasm] + Putrescine [periplasm] => H+ [cytosol] + Putrescine [cytosol]

258. Putrescine diffusion extracellular to periplasm
   Putrescine [extracellular space] <=> Putrescine [periplasm]

259. L-asparagine diffusion extracellular to periplasm
   L-asparagine [extracellular space] <=> L-asparagine [periplasm]

260. L-asparagine reversible transport via proton symport, periplasmatic
   L-asparagine [periplasm] + H+ [periplasm] <=> L-asparagine [cytosol] + H+ [cytosol]

261. arsenite diffusion extracellular to periplasm
   arsenite [extracellular space] <=> arsenite [periplasm]

262. arsenite transport via diffusion, periplasmatic
   arsenite [periplasm] <=> arsenite [cytosol]

263. arsenate diffusion extracellular to periplasm
   arsenate [extracellular space] <=> arsenate [periplasm]

264. Arsenate transport via permease, periplasmatic
   arsenate [periplasm] <=> arsenate [cytosol]

265. L-aspartate diffusion extracellular to periplasm
   L-aspartate [extracellular space] <=> L-aspartate [periplasm]

266. L-aspartate transport via ABC system, periplasmatic, EC 3.6.3.21
   L-aspartate [periplasm] + ATP [cytosol] + H2O [cytosol] => ADP [cytosol] + L-aspartate [cytosol] + H+ [cytosol] + phosphate [cytosol]

267. Aspartate transport via proton symport (2 H) irreversible, periplasmatic
   L-aspartate [periplasm] + 2 H+ [periplasm] => L-aspartate [cytosol] + 2 H+ [cytosol]

268. L-asparate transport via proton symport (3 H), periplasmatic
   L-aspartate [periplasm] + 3 H+ [periplasm] => L-aspartate [cytosol] + 3 H+ [cytosol]

269. beta-glucuronidase reaction product export atorvastatin-acid, periplasmatic
   atorvastatin-acid [cytosol] => atorvastatin-acid [periplasm]

270. atorvastatin-acid diffusion extracellular to periplasm
   atorvastatin-acid [extracellular space] <=> atorvastatin-acid [periplasm]

271. atorvastatin-acyl-glucuronide / G2 diffusion extracellular to periplasm
   atorvastatin-acyl-glucuronide / G2 [extracellular space] <=> atorvastatin-acyl-glucuronide / G2 [periplasm]

272. Glucuronate transport in via proton symport atorvastatin-acyl-glucuronide / G2, periplasmatic
   atorvastatin-acyl-glucuronide / G2 [periplasm] + H+ [periplasm] => atorvastatin-acyl-glucuronide / G2 [cytosol] + H+ [cytosol]

273. atorvastatin-ether-glucuronide -G1 diffusion extracellular to periplasm
   atorvastatin-ether-glucuronide -G1 [extracellular space] <=> atorvastatin-ether-glucuronide -G1 [periplasm]

274. Glucuronate transport in via proton symport atorvastatin-ether-glucuronide -G1, periplasmatic
   atorvastatin-ether-glucuronide -G1 [periplasm] + H+ [periplasm] => atorvastatin-ether-glucuronide -G1 [cytosol] + H+ [cytosol]

275. atorvastatin-lactone-ether-glucuronide / G3 diffusion extracellular to periplasm
   atorvastatin-lactone-ether-glucuronide / G3 [extracellular space] <=> atorvastatin-lactone-ether-glucuronide / G3 [periplasm]

276. Glucuronate transport in via proton symport atorvastatin-lactone-ether-glucuronide / G3, periplasmatic
   atorvastatin-lactone-ether-glucuronide / G3 [periplasm] + H+ [periplasm] => atorvastatin-lactone-ether-glucuronide / G3 [cytosol] + H+ [cytosol]

277. beta-glucuronidase reaction product export atorvastatin-lactone, periplasmatic
   atorvastatin-lactone [cytosol] => atorvastatin-lactone [periplasm]

278. atorvastatin-lactone diffusion extracellular to periplasm
   atorvastatin-lactone [extracellular space] <=> atorvastatin-lactone [periplasm]

279. Bis-(P-Hydroxy-Phenyl)-Pyridyl-2-Methane Glucuronide diffusion extracellular to periplasm
   Bis-(P-Hydroxy-Phenyl)-Pyridyl-2-Methane Glucuronide [extracellular space] <=> Bis-(P-Hydroxy-Phenyl)-Pyridyl-2-Methane Glucuronide [periplasm]

280. Glucuronate transport in via proton symport Bis-(P-Hydroxy-Phenyl)-Pyridyl-2-Methane Glucuronide, periplasmatic
   Bis-(P-Hydroxy-Phenyl)-Pyridyl-2-Methane Glucuronide [periplasm] + H+ [periplasm] => Bis-(P-Hydroxy-Phenyl)-Pyridyl-2-Methane Glucuronide [cytosol] + H+ [cytosol]

281. beta-glucuronidase reaction product export (Bis-(P-Hydroxyphenyl)-Pyridyl-2-Methane, periplasmatic
   (Bis-(P-Hydroxyphenyl)-Pyridyl-2-Methane [cytosol] => (Bis-(P-Hydroxyphenyl)-Pyridyl-2-Methane [periplasm]

282. (Bis-(P-Hydroxyphenyl)-Pyridyl-2-Methane diffusion extracellular to periplasm
   (Bis-(P-Hydroxyphenyl)-Pyridyl-2-Methane [extracellular space] <=> (Bis-(P-Hydroxyphenyl)-Pyridyl-2-Methane [periplasm]

283. beta-glucuronidase reaction product export BILR 355, periplasmatic
   BILR 355 [cytosol] => BILR 355 [periplasm]

284. BILR 355 diffusion extracellular to periplasm
   BILR 355 [extracellular space] <=> BILR 355 [periplasm]

285. BILR M10 diffusion extracellular to periplasm
   BILR M10 [extracellular space] <=> BILR M10 [periplasm]

286. Glucuronate transport in via proton symport BILR M10, periplasmatic
   BILR M10 [periplasm] + H+ [periplasm] => BILR M10 [cytosol] + H+ [cytosol]

287. BILR M12 diffusion extracellular to periplasm
   BILR M12 [extracellular space] <=> BILR M12 [periplasm]

288. Glucuronate transport in via proton symport BILR M12, periplasmatic
   BILR M12 [periplasm] + H+ [periplasm] => BILR M12 [cytosol] + H+ [cytosol]

289. beta-glucuronidase reaction product export BILR M14, periplasmatic
   BILR M14 [cytosol] => BILR M14 [periplasm]

290. BILR M14 diffusion extracellular to periplasm
   BILR M14 [extracellular space] <=> BILR M14 [periplasm]

291. BILR M15 diffusion extracellular to periplasm
   BILR M15 [extracellular space] <=> BILR M15 [periplasm]

292. Glucuronate transport in via proton symport BILR M15, periplasmatic
   BILR M15 [periplasm] + H+ [periplasm] => BILR M15 [cytosol] + H+ [cytosol]

293. BILR M16 diffusion extracellular to periplasm
   BILR M16 [extracellular space] <=> BILR M16 [periplasm]

294. Glucuronate transport in via proton symport BILR M16, periplasmatic
   BILR M16 [periplasm] + H+ [periplasm] => BILR M16 [cytosol] + H+ [cytosol]

295. beta-glucuronidase reaction product export BILR M7, periplasmatic
   BILR M7 [cytosol] => BILR M7 [periplasm]

296. BILR M7 diffusion extracellular to periplasm
   BILR M7 [extracellular space] <=> BILR M7 [periplasm]

297. Bosentan Glucuronide diffusion extracellular to periplasm
   Bosentan Glucuronide [extracellular space] <=> Bosentan Glucuronide [periplasm]

298. Glucuronate transport in via proton symport Bosentan Glucuronide, periplasmatic
   Bosentan Glucuronide [periplasm] + H+ [periplasm] => Bosentan Glucuronide [cytosol] + H+ [cytosol]

299. beta-glucuronidase reaction product export Bosentan, periplasmatic
   Bosentan [cytosol] => Bosentan [periplasm]

300. Bosentan diffusion extracellular to periplasm
   Bosentan [extracellular space] <=> Bosentan [periplasm]

301. Biotin diffusion extracellular to periplasm
   Biotin [extracellular space] <=> Biotin [periplasm]

302. Biotin uptake via permease (reversible), periplasmatic
   Biotin [periplasm] <=> Biotin [cytosol]

303. butanesulfonate diffusion extracellular to periplasm
   butanesulfonate [extracellular space] <=> butanesulfonate [periplasm]

304. butanesulfonate transport via ABC system, periplasmatic
   ATP [cytosol] + butanesulfonate [periplasm] + H2O [cytosol] => ADP [cytosol] + butanesulfonate [cytosol] + H+ [cytosol] + phosphate [cytosol]

305. Benzamide transport via proton symport, periplasm
   Benzamide [periplasm] + H+ [periplasm] <=> Benzamide [cytosol] + H+ [cytosol]

306. Benzoic Acid Glucuronide diffusion extracellular to periplasm
   Benzoic Acid Glucuronide [extracellular space] <=> Benzoic Acid Glucuronide [periplasm]

307. Glucuronate transport in via proton symport Benzoic Acid Glucuronide, periplasmatic
   Benzoic Acid Glucuronide [periplasm] + H+ [periplasm] => Benzoic Acid Glucuronide [cytosol] + H+ [cytosol]

308. beta-glucuronidase reaction product export Benzoate, periplasmatic
   benzoate [cytosol] => benzoate [periplasm]

309. benzoate diffusion extracellular to periplasm
   benzoate [extracellular space] <=> benzoate [periplasm]

310. chenodeoxycholate diffusion extracellular to periplasm
   chenodeoxycholate [extracellular space] <=> chenodeoxycholate [periplasm]

311. Bile acid transport, chenodeoxycholate, periplasmatic
   chenodeoxycholate [periplasm] + H+ [periplasm] <=> chenodeoxycholate [cytosol] + H+ [cytosol]

312. calcium(2+) diffusion extracellular to periplasm, EC 3.6.3.8
   calcium(2+) [extracellular space] <=> calcium(2+) [periplasm]

313. Calcium transport via proton antiport, irreversible, periplasmatic
   calcium(2+) [periplasm] + H+ [cytosol] => calcium(2+) [cytosol] + H+ [periplasm]

314. S-carboxy ibuprofen glucuronide diffusion extracellular to periplasm
   S-carboxy ibuprofen glucuronide [extracellular space] <=> S-carboxy ibuprofen glucuronide [periplasm]

315. Glucuronate transport in via proton symport (in),S-carboxy ibuprofen glucuronide, periplasmatic
   S-carboxy ibuprofen glucuronide [periplasm] + H+ [periplasm] => S-carboxy ibuprofen glucuronide [cytosol] + H+ [cytosol]

316. beta-glucuronidase reaction product export,S-carboxy ibuprofen, periplasmatic
   S-carboxy ibuprofen [cytosol] => S-carboxy ibuprofen [periplasm]

317. S-carboxy ibuprofen diffusion extracellular to periplasm
   S-carboxy ibuprofen [extracellular space] <=> S-carboxy ibuprofen [periplasm]

318. Cob(I)alamin diffusion extracellular to periplasm
   Cob(I)alamin [extracellular space] <=> Cob(I)alamin [periplasm]

319. Cob(1)alamin transport via ABC system, periplasmatic, EC 3.6.3.33
   ATP [cytosol] + Cob(I)alamin [periplasm] + H2O [cytosol] => ADP [cytosol] + Cob(I)alamin [cytosol] + H+ [cytosol] + phosphate [cytosol]

320. Cobalamin secretion, periplasmatic
   Cob(I)alamin [cytosol] => Cob(I)alamin [periplasm]

321. Cob(II)alamin diffusion extracellular to periplasm
   Cob(II)alamin [extracellular space] <=> Cob(II)alamin [periplasm]

322. Cob(II)alamin transport via ABC system, periplasmatic
   ATP [cytosol] + Cob(II)alamin [periplasm] + H2O [cytosol] => ADP [cytosol] + Cob(II)alamin [cytosol] + H+ [cytosol] + phosphate [cytosol]

323. Carbamazepine Glucuronide diffusion extracellular to periplasm
   Carbamazepine Glucuronide [extracellular space] <=> Carbamazepine Glucuronide [periplasm]

324. Glucuronate transport in via proton symport Carbamazepine Glucuronide, periplasmatic
   Carbamazepine Glucuronide [periplasm] + H+ [periplasm] => Carbamazepine Glucuronide [cytosol] + H+ [cytosol]

325. beta-glucuronidase reaction product export Carbamazepine, periplasmatic
   Carbamazepine [cytosol] => Carbamazepine [periplasm]

326. Carbamazepine diffusion extracellular to periplasm
   Carbamazepine [extracellular space] <=> Carbamazepine [periplasm]

327. cadmium transport out via ABC system, periplasmatic
   ATP [cytosol] + Cadmium [cytosol] + H2O [cytosol] => ADP [cytosol] + Cadmium [periplasm] + H+ [cytosol] + phosphate [cytosol]

328. Cadmium diffusion extracellular to periplasm
   Cadmium [extracellular space] <=> Cadmium [periplasm]

329. CD6168 Glucuronide diffusion extracellular to periplasm
   CD6168 Glucuronide [extracellular space] <=> CD6168 Glucuronide [periplasm]

330. Glucuronate transport in via proton symport CD6168 Glucuronide, periplasmatic
   CD6168 Glucuronide [periplasm] + H+ [periplasm] => CD6168 Glucuronide [cytosol] + H+ [cytosol]

331. beta-glucuronidase reaction product export CD6168, periplasmatic
   CD6168 [cytosol] => CD6168 [periplasm]

332. CD6168 diffusion extracellular to periplasm
   CD6168 [extracellular space] <=> CD6168 [periplasm]

333. cellobiose diffusion extracellular to periplasm
   cellobiose [extracellular space] <=> cellobiose [periplasm]

334. cellobiose transport via PEPPyr PTS, periplasmatic
   cellobiose [periplasm] + Phosphoenolpyruvate [cytosol] => 6-Phospho-beta-D-glucosyl-(1,4)-D-glucose [cytosol] + Pyruvate [cytosol]

335. L-cysteinylglycine diffusion extracellular to periplasm
   L-cysteinylglycine [extracellular space] <=> L-cysteinylglycine [periplasm]

336. L-cysteinylglycine transport via ABC system, periplasmatic
   ATP [cytosol] + L-cysteinylglycine [periplasm] + H2O [cytosol] => ADP [cytosol] + L-cysteinylglycine [cytosol] + H+ [cytosol] + phosphate [cytosol]

337. Chloramphenicol 3-Glucuronide diffusion extracellular to periplasm
   Chloramphenicol 3-Glucuronide [extracellular space] <=> Chloramphenicol 3-Glucuronide [periplasm]

338. Glucuronate transport in via proton symport Chloramphenicol 3-Glucuronide, periplasmatic
   Chloramphenicol 3-Glucuronide [periplasm] + H+ [periplasm] => Chloramphenicol 3-Glucuronide [cytosol] + H+ [cytosol]

339. beta-glucuronidase reaction product export Chloramphenicol, periplasmatic
   Chloramphenicol [cytosol] => Chloramphenicol [periplasm]

340. Chloramphenicol diffusion extracellular to periplasm
   Chloramphenicol [extracellular space] <=> Chloramphenicol [periplasm]

341. Cholate diffusion extracellular to periplasm
   Cholate [extracellular space] <=> Cholate [periplasm]

342. Bile acid transport, cholate, periplasmatic
   Cholate [periplasm] + H+ [periplasm] <=> Cholate [cytosol] + H+ [cytosol]

343. Choline diffusion extracellular to periplasm
   Choline [extracellular space] <=> Choline [periplasm]

344. choline transport via proton symport, reversible, periplasmatic
   Choline [periplasm] + H+ [periplasm] <=> Choline [cytosol] + H+ [cytosol]

345. Citrate diffusion extracellular to periplasm
   Citrate [extracellular space] <=> Citrate [periplasm]

346. Citrate transport via succinate antiport, periplasmatic
   Citrate [periplasm] + Succinate [cytosol] <=> Citrate [cytosol] + Succinate [periplasm]

347. succinate transport via proton symport (2 H), periplasmatic
   2 H+ [periplasm] + Succinate [periplasm] => 2 H+ [cytosol] + Succinate [cytosol]

348. Succinate transport via diffusion, periplasmatic
   Succinate [cytosol] <=> Succinate [periplasm]

349. Succintate transport via proton symport (3 H), periplasmatic
   3 H+ [periplasm] + Succinate [periplasm] => 3 H+ [cytosol] + Succinate [cytosol]

350. Succinate diffusion extracellular to periplasm
   Succinate [extracellular space] <=> Succinate [periplasm]

351. iron (III) dicitrate transport via ABC system, periplasmatic
   ATP [cytosol] + 2 Citrate [periplasm] + Fe3+ [periplasm] + H2O [cytosol] => ADP [cytosol] + 2 Citrate [cytosol] + Fe3+ [cytosol] + H+ [cytosol] + phosphate [cytosol]

352. Carboxycelecoxib Glucuronide diffusion extracellular to periplasm
   Carboxycelecoxib Glucuronide [extracellular space] <=> Carboxycelecoxib Glucuronide [periplasm]

353. Glucuronate transport in via proton symport Carboxycelecoxib Glucuronide, periplasmatic
   Carboxycelecoxib Glucuronide [periplasm] + H+ [periplasm] => Carboxycelecoxib Glucuronide [cytosol] + H+ [cytosol]

354. beta-glucuronidase reaction product export Carboxycelecoxib, periplasmatic
   Carboxycelecoxib [cytosol] => Carboxycelecoxib [periplasm]

355. Carboxycelecoxib diffusion extracellular to periplasm
   Carboxycelecoxib [extracellular space] <=> Carboxycelecoxib [periplasm]

356. Celecoxib Glucuronide diffusion extracellular to periplasm
   Celecoxib Glucuronide [extracellular space] <=> Celecoxib Glucuronide [periplasm]

357. Glucuronate transport in via proton symport Celecoxib Glucuronide, periplasmatic
   Celecoxib Glucuronide [periplasm] + H+ [periplasm] => Celecoxib Glucuronide [cytosol] + H+ [cytosol]

358. beta-glucuronidase reaction product export Celecoxib, periplasmatic
   Celecoxib [cytosol] => Celecoxib [periplasm]

359. Celecoxib diffusion extracellular to periplasm
   Celecoxib [extracellular space] <=> Celecoxib [periplasm]

360. beta-glucuronidase reaction product export Clopidogrel Carboxylic Acid, periplasmatic
   Clopidogrel Carboxylic Acid [cytosol] => Clopidogrel Carboxylic Acid [periplasm]

361. Clopidogrel Carboxylic Acid diffusion extracellular to periplasm
   Clopidogrel Carboxylic Acid [extracellular space] <=> Clopidogrel Carboxylic Acid [periplasm]

362. Clopidogrel Acyl-Beta-D-Glucuronide diffusion extracellular to periplasm
   Clopidogrel Acyl-Beta-D-Glucuronide [extracellular space] <=> Clopidogrel Acyl-Beta-D-Glucuronide [periplasm]

363. Glucuronate transport in via proton symport Clopidogrel Acyl-Beta-D-Glucuronide, periplasmatic
   Clopidogrel Acyl-Beta-D-Glucuronide [periplasm] + H+ [periplasm] => Clopidogrel Acyl-Beta-D-Glucuronide [cytosol] + H+ [cytosol]

364. Chloride diffusion extracellular to periplasm
   Chloride [extracellular space] <=> Chloride [periplasm]

365. Major Facilitator(MFS) TCDB:2.A.1.14.6, periplasmatic
   Chloride [periplasm] <=> Chloride [cytosol]

366. carbon dioxide diffusion extracellular to periplasm
   CO2 [extracellular space] <=> CO2 [periplasm]

367. CO2 Transporter via Diffusion, periplasmatic
   CO2 [periplasm] <=> CO2 [cytosol]

368. Co2+ diffusion extracellular to periplasm
   Co2+ [extracellular space] <=> Co2+ [periplasm]

369. cobalt transport in/out via permease (no H+), periplasmatic
   Co2+ [cytosol] <=> Co2+ [periplasm]

370. L-Carnitine diffusion extracellular to periplasm
   L-Carnitine [extracellular space] <=> L-Carnitine [periplasm]

371. Carnitine/butyrobetaine antiporter, periplasmatic
   L-Carnitine [periplasm] + gamma-butyrobetaine [cytosol] <=> L-Carnitine [cytosol] + gamma-butyrobetaine [periplasm]

372. gamma-butyrobetaine diffusion extracellular to periplasm
   gamma-butyrobetaine [extracellular space] <=> gamma-butyrobetaine [periplasm]

373. beta-glucuronidase reaction product export cerivastatin-M1, periplasmatic
   cerivastatin-M1 [cytosol] => cerivastatin-M1 [periplasm]

374. cerivastatin-M1 diffusion extracellular to periplasm
   cerivastatin-M1 [extracellular space] <=> cerivastatin-M1 [periplasm]

375. beta-glucuronidase reaction product export cerivastatin-M23, periplasmatic
   cerivastatin-M23 [cytosol] => cerivastatin-M23 [periplasm]

376. cerivastatin-M23 diffusion extracellular to periplasm
   cerivastatin-M23 [extracellular space] <=> cerivastatin-M23 [periplasm]

377. cytosine diffusion extracellular to periplasm
   cytosine [extracellular space] <=> cytosine [periplasm]

378. cytosine transport in via proton symport, periplasmatic
   cytosine [periplasm] + H+ [periplasm] => cytosine [cytosol] + H+ [cytosol]

379. crotonobetaine diffusion extracellular to periplasm
   crotonobetaine [extracellular space] <=> crotonobetaine [periplasm]

380. Crotonobetaine transport, periplasmatic
   crotonobetaine [cytosol] => crotonobetaine [periplasm]

381. Cu2+ diffusion extracellular to periplasm
   Cu2+ [extracellular space] <=> Cu2+ [periplasm]

382. Copper transport via ABC system, periplasmatic
   ATP [cytosol] + Cu2+ [periplasm] + H2O [cytosol] => ADP [cytosol] + Cu2+ [cytosol] + H+ [cytosol] + phosphate [cytosol]

383. Copper export via ATPase, periplasmatic
   ATP [cytosol] + Cu2+ [cytosol] + H2O [cytosol] => ADP [cytosol] + Cu2+ [periplasm] + H+ [cytosol] + phosphate [cytosol]

384. cerivastatin-M1-glucuronide diffusion extracellular to periplasm
   cerivastatin-M1-glucuronide [extracellular space] <=> cerivastatin-M1-glucuronide [periplasm]

385. Glucuronate transport in via proton symport cerivastatin-M1-glucuronide, periplasmatic
   cerivastatin-M1-glucuronide [periplasm] + H+ [periplasm] => cerivastatin-M1-glucuronide [cytosol] + H+ [cytosol]

386. cerivastatin-M23-glucuronide diffusion extracellular to periplasm
   cerivastatin-M23-glucuronide [extracellular space] <=> cerivastatin-M23-glucuronide [periplasm]

387. Glucuronate transport in via proton symport cerivastatin-M23-glucuronide, periplasmatic
   cerivastatin-M23-glucuronide [periplasm] + H+ [periplasm] => cerivastatin-M23-glucuronide [cytosol] + H+ [cytosol]

388. Cyanate diffusion extracellular to periplasm
   Cyanate [extracellular space] <=> Cyanate [periplasm]

389. Cyanate transport via proton symport, periplasmatic
   Cyanate [periplasm] + H+ [periplasm] => Cyanate [cytosol] + H+ [cytosol]

390. Cytidine diffusion extracellular to periplasm
   Cytidine [extracellular space] <=> Cytidine [periplasm]

391. cytidine transport in via proton symport, periplasmatic
   Cytidine [periplasm] + H+ [periplasm] => Cytidine [cytosol] + H+ [cytosol]

392. Cytidine Transport in via Sodium Symport, periplasmatic
   Cytidine [periplasm] + Sodium [periplasm] => Cytidine [cytosol] + Sodium [cytosol]

393. Clonazepam diffusion extracellular to periplasm
   Clonazepam [extracellular space] <=> Clonazepam [periplasm]

394. Deaminated Amiodarone Glucuronide (M14) diffusion extracellular to periplasm
   Deaminated Amiodarone Glucuronide (M14) [extracellular space] <=> Deaminated Amiodarone Glucuronide (M14) [periplasm]

395. Glucuronate transport in via proton symport Deaminated Amiodarone Glucuronide (M14), periplasmatic
   Deaminated Amiodarone Glucuronide (M14) [periplasm] + H+ [periplasm] => Deaminated Amiodarone Glucuronide (M14) [cytosol] + H+ [cytosol]

396. beta-glucuronidase reaction product export Deaminated Amiodarone (M5), periplasmatic
   Deaminated Amiodarone (M5) [cytosol] => Deaminated Amiodarone (M5) [periplasm]

397. Deaminated Amiodarone (M5) diffusion extracellular to periplasm
   Deaminated Amiodarone (M5) [extracellular space] <=> Deaminated Amiodarone (M5) [periplasm]

398. 2-deoxyadenosine diffusion extracellular to periplasm
   2-deoxyadenosine [extracellular space] <=> 2-deoxyadenosine [periplasm]

399. deoxyadenosine transport in via proton symport reversible, periplasmatic
   2-deoxyadenosine [periplasm] + H+ [periplasm] <=> 2-deoxyadenosine [cytosol] + H+ [cytosol]

400. Diclofenac Acyl Glucuronide diffusion extracellular to periplasm
   Diclofenac Acyl Glucuronide [extracellular space] <=> Diclofenac Acyl Glucuronide [periplasm]

401. Glucuronate transport in via proton symport Diclofenac Acyl Glucuronide, periplasmatic
   Diclofenac Acyl Glucuronide [periplasm] + H+ [periplasm] => Diclofenac Acyl Glucuronide [cytosol] + H+ [cytosol]

402. beta-glucuronidase reaction product export Diclofenac, periplasmatic
   Diclofenac [cytosol] => Diclofenac [periplasm]

403. Diclofenac diffusion extracellular to periplasm
   Diclofenac [extracellular space] <=> Diclofenac [periplasm]

404. deoxycholic acid diffusion extracellular to periplasm
   deoxycholic acid [extracellular space] <=> deoxycholic acid [periplasm]

405. Deoxycytidine diffusion extracellular to periplasm
   Deoxycytidine [extracellular space] <=> Deoxycytidine [periplasm]

406. deoxycytidine transport in via proton symport reversible, periplasmatic
   Deoxycytidine [periplasm] + H+ [periplasm] <=> Deoxycytidine [cytosol] + H+ [cytosol]

407. Di-N-Desethylamiodarone Glucuronide Conjugate (DDEA_Glc)  diffusion extracellular to periplasm
   Di-N-Desethylamiodarone Glucuronide Conjugate (DDEA_Glc) [extracellular space] <=> Di-N-Desethylamiodarone Glucuronide Conjugate (DDEA_Glc) [periplasm]

408. Glucuronate transport in via proton symport Di-N-Desethylamiodarone Glucuronide Conjugate (DDEA_Glc), periplasmatic
   Di-N-Desethylamiodarone Glucuronide Conjugate (DDEA_Glc) [periplasm] + H+ [periplasm] => Di-N-Desethylamiodarone Glucuronide Conjugate (DDEA_Glc) [cytosol] + H+ [cytosol]

409. beta-glucuronidase reaction product export Di-N-Desethylamiodarone (DDEA), periplasmatic
   Di-N-Desethylamiodarone (DDEA) [cytosol] => Di-N-Desethylamiodarone (DDEA) [periplasm]

410. Di-N-Desethylamiodarone (DDEA)  diffusion extracellular to periplasm
   Di-N-Desethylamiodarone (DDEA) [extracellular space] <=> Di-N-Desethylamiodarone (DDEA) [periplasm]

411. Desmethylastemozole Glucuronide diffusion extracellular to periplasm
   Desmethylastemozole Glucuronide [extracellular space] <=> Desmethylastemozole Glucuronide [periplasm]

412. Glucuronate transport in via proton symport Desmethylastemozole Glucuronide, periplasmatic
   Desmethylastemozole Glucuronide [periplasm] + H+ [periplasm] => Desmethylastemozole Glucuronide [cytosol] + H+ [cytosol]

413. beta-glucuronidase reaction product export Desmethylastemizole, periplasmatic
   Desmethylastemizole [cytosol] => Desmethylastemizole [periplasm]

414. Desmethylastemizole diffusion extracellular to periplasm
   Desmethylastemizole [extracellular space] <=> Desmethylastemizole [periplasm]

415. Gemcitabine diffusion extracellular to periplasm
   Gemcitabine [extracellular space] <=> Gemcitabine [periplasm]

416. Cytidine Deaminase (Gemcitabine), periplasmatic
   Gemcitabine + H2O + H+ => 2,2-Difluorodeoxyuridine + Ammonium  (periplasm)

417. 2,2-Difluorodeoxyuridine diffusion extracellular to periplasm
   2,2-Difluorodeoxyuridine [extracellular space] <=> 2,2-Difluorodeoxyuridine [periplasm]

418. glycochenodeoxycholate diffusion extracellular to periplasm
   glycochenodeoxycholate [extracellular space] <=> glycochenodeoxycholate [periplasm]

419. Deoxyguanosine diffusion extracellular to periplasm
   Deoxyguanosine [extracellular space] <=> Deoxyguanosine [periplasm]

420. deoxyguanosine transport in via proton symport, periplasmatic
   Deoxyguanosine [periplasm] + H+ [periplasm] => Deoxyguanosine [cytosol] + H+ [cytosol]

421. 5,6-Dihydro-5-fluorouracil diffusion extracellular to periplasm
   5,6-Dihydro-5-fluorouracil [extracellular space] <=> 5,6-Dihydro-5-fluorouracil [periplasm]

422. 5,6-Dihydro 5-Fluoro Uracil Transport via Faciliated Diffusion, periplasmatic
   5,6-Dihydro-5-fluorouracil [periplasm] <=> 5,6-Dihydro-5-fluorouracil [cytosol]

423. 2,3-dihydroxicinnamic acid diffusion extracellular to periplasm
   2,3-dihydroxicinnamic acid [extracellular space] <=> 2,3-dihydroxicinnamic acid [periplasm]

424. 2,3-dihydroxicinnamic acid transport in via proton symport reversible, periplasmatic
   2,3-dihydroxicinnamic acid [periplasm] + H+ [periplasm] <=> 2,3-dihydroxicinnamic acid [cytosol] + H+ [cytosol]

425. 3-(2,3-Dihydroxyphenyl)propanoate diffusion extracellular to periplasm
   3-(2,3-Dihydroxyphenyl)propanoate [extracellular space] <=> 3-(2,3-Dihydroxyphenyl)propanoate [periplasm]

426. 3-(2,3-Dihydroxyphenyl)propanoate transport in via proton symport reversible, periplasmatic
   3-(2,3-Dihydroxyphenyl)propanoate [periplasm] + H+ [periplasm] <=> 3-(2,3-Dihydroxyphenyl)propanoate [cytosol] + H+ [cytosol]

427. Digoxin 16-Glucuronide diffusion extracellular to periplasm
   Digoxin 16-Glucuronide [extracellular space] <=> Digoxin 16-Glucuronide [periplasm]

428. Glucuronate transport in via proton symport Digoxin 16-Glucuronide, periplasmatic
   Digoxin 16-Glucuronide [periplasm] + H+ [periplasm] => Digoxin 16-Glucuronide [cytosol] + H+ [cytosol]

429. beta-glucuronidase reaction product export Digoxin, periplasmatic
   Digoxin [cytosol] => Digoxin [periplasm]

430. Digoxin diffusion extracellular to periplasm
   Digoxin [extracellular space] <=> Digoxin [periplasm]

431. Deoxyinosine diffusion extracellular to periplasm
   Deoxyinosine [extracellular space] <=> Deoxyinosine [periplasm]

432. deoxyinosine transport in via proton symport, periplasmatic
   Deoxyinosine [periplasm] + H+ [periplasm] => Deoxyinosine [cytosol] + H+ [cytosol]

433. Deleobuvir Glucuronide diffusion extracellular to periplasm
   Deleobuvir Glucuronide [extracellular space] <=> Deleobuvir Glucuronide [periplasm]

434. Glucuronate transport in via proton symport Deleobuvir Glucuronide, periplasmatic
   Deleobuvir Glucuronide [periplasm] + H+ [periplasm] => Deleobuvir Glucuronide [cytosol] + H+ [cytosol]

435. beta-glucuronidase reaction product export Deleobuvir, periplasmatic
   Deleobuvir [cytosol] => Deleobuvir [periplasm]

436. Deleobuvir diffusion extracellular to periplasm
   Deleobuvir [extracellular space] <=> Deleobuvir [periplasm]

437. Dimethylamine diffusion extracellular to periplasm
   Dimethylamine [extracellular space] <=> Dimethylamine [periplasm]

438. Dimethylamine transport via proton symport, reversible, periplasmatic
   Dimethylamine [periplasm] + H+ [periplasm] <=> Dimethylamine [cytosol] + H+ [cytosol]

439. Dimethyl sulfoxide diffusion extracellular to periplasm
   Dimethyl sulfoxide [extracellular space] <=> Dimethyl sulfoxide [periplasm]

440. Dimethyl sulfide diffusion extracellular to periplasm
   Dimethyl sulfide [extracellular space] <=> Dimethyl sulfide [periplasm]

441. beta-glucuronidase reaction product export 5-O-Desmethyl Donepezil, periplasmatic
   5-O-Desmethyl Donepezil [cytosol] => 5-O-Desmethyl Donepezil [periplasm]

442. 5-O-Desmethyl Donepezil diffusion extracellular to periplasm
   5-O-Desmethyl Donepezil [extracellular space] <=> 5-O-Desmethyl Donepezil [periplasm]

443. beta-glucuronidase reaction product export 6-O-Desmethyldonepezil, periplasmatic
   6-O-Desmethyldonepezil [cytosol] => 6-O-Desmethyldonepezil [periplasm]

444. 6-O-Desmethyldonepezil diffusion extracellular to periplasm
   6-O-Desmethyldonepezil [extracellular space] <=> 6-O-Desmethyldonepezil [periplasm]

445. Donepezil Metabolite M11 diffusion extracellular to periplasm
   Donepezil Metabolite M11 [extracellular space] <=> Donepezil Metabolite M11 [periplasm]

446. Glucuronate transport in via proton symport Donepezil Metabolite M11, periplasmatic
   Donepezil Metabolite M11 [periplasm] + H+ [periplasm] => Donepezil Metabolite M11 [cytosol] + H+ [cytosol]

447. Donepezil Metabolite M12 diffusion extracellular to periplasm
   Donepezil Metabolite M12 [extracellular space] <=> Donepezil Metabolite M12 [periplasm]

448. Glucuronate transport in via proton symport Donepezil Metabolite M12, periplasmatic
   Donepezil Metabolite M12 [periplasm] + H+ [periplasm] => Donepezil Metabolite M12 [cytosol] + H+ [cytosol]

449. Donepezil Metabolite M13 diffusion extracellular to periplasm
   Donepezil Metabolite M13 [extracellular space] <=> Donepezil Metabolite M13 [periplasm]

450. Glucuronate transport in via proton symport Donepezil Metabolite M13, periplasmatic
   Donepezil Metabolite M13 [periplasm] + H+ [periplasm] => Donepezil Metabolite M13 [cytosol] + H+ [cytosol]

451. Donepezil Metabolite M14 diffusion extracellular to periplasm
   Donepezil Metabolite M14 [extracellular space] <=> Donepezil Metabolite M14 [periplasm]

452. Glucuronate transport in via proton symport Donepezil Metabolite M14, periplasmatic
   Donepezil Metabolite M14 [periplasm] + H+ [periplasm] => Donepezil Metabolite M14 [cytosol] + H+ [cytosol]

453. beta-glucuronidase reaction product export Donepezil Metabolite M9, periplasmatic
   Donepezil Metabolite M9 [cytosol] => Donepezil Metabolite M9 [periplasm]

454. Donepezil Metabolite M9 diffusion extracellular to periplasm
   Donepezil Metabolite M9 [extracellular space] <=> Donepezil Metabolite M9 [periplasm]

455. Etravarine Dihydroxylated Glucuronide diffusion extracellular to periplasm
   Etravarine Dihydroxylated Glucuronide [extracellular space] <=> Etravarine Dihydroxylated Glucuronide [periplasm]

Subsystem: Transport, periplasmatic